Cardiolipin Biosynthesis CL(10:0/18:1(9Z)/20:0/22:1(9Z)) (SMP0004985, PW005783)

Organism: Saccharomyces cerevisiae
Category: Metabolic

Description:
The biosynthesis of cardiolipin (CL) begins in the endoplasmic reticulum. Glycerone phosphate interacts with an NADPH resulting in the release of NADP and glycerol 3-phosphate. Glycerol 3-phosphate reacts with glycerol-3-phosphate O-acyltransferase resulting in the release of 1-acyl-sn-glycerol 3-phosphate (lysophosphatidic acid or LysoPA). The resulting compound reacts with an acyl-CoA via lysophosphatidate acyltransferase, resulting in the release of a phosphatidic acid (PA or 1,2-diacyl-sn-glycerol 3-phosphate). Phosphatidic acid is transported to the mitochondrial outer membrane. Once in, it gets transported into the mitochondrial inner membrane. The phosphatidic acid reacts with cytidine triphosphate through a phosphatidate cytidyltransferase resulting in the release of a CDP-diacylglycerol (CDP-DG). The resulting compound reacts with a glycerol 3-phosphate through a CDP-diacylglycerol-glycerol-3-phosphate 3-phosphatidyltransferase resulting in the release of cytidine monophosphate and phosphatidylglycerophosphate (PGP). PGP reacts with phosphatidylglycerophosphatase GEP4 resulting in the release of phosphatidylglycerol (PG). PG reacts with a CDP-DG through a cardiolipin synthase resulting in the release of CL and cytidine monophosphate. Cardiolipin remodelling begins with the removal of an acyl chain to form 1-monolysocardiolipin (1-MLCL) via the lipase Cld1p. This is followed by the enzyme Taz1p transferring an acyl chain from a phospholipid (e.g. phosphatidylcholine) to reform cardiolipin.

Reactions and transport:
1. Hydrogen Ion + Glycerone phosphate + NADPH => NADP + Glycerol 3-phosphate
2. (2E)-Hexadecenoyl-CoA + Glycerol 3-phosphate => Coenzyme A + 1-palmitoylglycerol 3-phosphate; enzyme: Glycerol-3-phosphate O-acyltransferase (GPT2, SCT1)
3. Palmityl-CoA + 1-palmitoylglycerol 3-phosphate => Coenzyme A + PA(10:0/18:1(9Z)); enzyme: oleoyl-CoA: lysophosphatidate acyltransferase (LOA1, ALE1, TGL4, SLC1, TGL5)
4. Transport: PA(10:0/18:1(9Z)) [Mitochondrial Outer Membrane] => PA(10:0/18:1(9Z)) [Inner Membrane]; transporter: Ups1/Mdm35p heterodimer (UPS1, MDM35)
5. Transport: PA(10:0/18:1(9Z)) [Endoplasmic Reticulum] => PA(10:0/18:1(9Z)) [Mitochondrial Outer Membrane]; transporter: ERMES COMPLEX (MMM1, MDM12, MDM10, MDM34)
6. Cytidine triphosphate + Hydrogen Ion + PA(10:0/18:1(9Z)) => CDP-DG(10:0/18:1(9Z)) + Pyrophosphate; enzyme: Phosphatidate cytidylyltransferase (CDS1, TAM41); EC 2.7.7.41
7. CDP-DG(10:0/18:1(9Z)) + Glycerol 3-phosphate => Cytidine monophosphate + PGP(16:0/16:0) + Hydrogen Ion; enzyme: CDP-diacylglycerol--glycerol-3-phosphate 3-phosphatidyltransferase (PGS1); EC 2.7.8.5
8. Water + PGP(16:0/16:0) => PG(16:0/16:0) + Phosphate; enzyme: Phosphatidylglycerophosphatase GEP4, mitochondrial (GEP4); EC 3.1.3.27
9. PG(16:0/16:0) + CDP-DG(20:0/22:1(9Z)) => Cytidine monophosphate + CL(10:0/18:1(9Z)/20:0/22:1(9Z)) + Hydrogen Ion; enzyme: Cardiolipin synthase (CMP-forming) (CRD1); EC 2.7.8.41
10. CL(10:0/18:1(9Z)/20:0/22:1(9Z)) => CL(10:0/18:1(9Z)/20:0/22:1(9Z)) (the change is not specified)
11. CL(10:0/18:1(9Z)/20:0/22:1(9Z)) => 1-MLCL(0:0/16:0/16:0/16:0); enzyme: lipase Cldp1 (CENPK1137D_3078)
12. 1-MLCL(0:0/16:0/16:0/16:0) => 2-MLCL(16:0/16:0/16:0/0:0)
13. 2-MLCL(16:0/16:0/16:0/0:0) => 2-MLCL(16:0/16:0/16:0/0:0) (the change is not specified)
14. 2-MLCL(16:0/16:0/16:0/0:0) => CL(10:0/18:1(9Z)/20:0/22:1(9Z)); enzyme: transacylase Taz1p (CENPK1137D_1833)

Proteins:
Glycerol-3-phosphate O-acyltransferase 2 (GPT2, P36148); Glycerol-3-phosphate O-acyltransferase 1 (SCT1, P32784); acyl-CoA:lyso-phospholipid acyltransferase (ALE1, Q08548); Probable 1-acyl-sn-glycerol-3-phosphate acyltransferase (SLC1, P33333); Lipase 4 (TGL4, P36165); Lysophosphatidic acid:oleoyl-CoA acyltransferase 1 (LOA1, Q06508); Lipase 5 (TGL5, Q12043); CDP-diacylglycerol--glycerol-3-phosphate 3-phosphatidyltransferase (PGS1, P25578); Phosphatidate cytidylyltransferase, mitochondrial (TAM41, P53230); Phosphatidylglycerophosphatase GEP4, mitochondrial (GEP4, P38812); Protein UPS1, mitochondrial (UPS1, Q05776); Mitochondrial distribution and morphology protein 34 (MDM34, P53083); Phosphatidate cytidylyltransferase (CDS1, P38221); Mitochondrial distribution and morphology protein 35 (MDM35, O60200); Maintenance of mitochondrial morphology protein 1 (MMM1, P41800); Mitochondrial distribution and morphology protein 10 (MDM10, P18409); Mitochondrial distribution and morphology protein 12 (MDM12, Q92328); Cardiolipin synthase (CMP-forming) (CRD1, Q07560); lipase Cldp1 (CENPK1137D_3078, N1P9W4); transacylase Taz1p (CENPK1137D_1833, N1NWI7)

Metabolites:
(2E)-Hexadecenoyl-CoA; 1-MLCL(0:0/16:0/16:0/16:0); 1-palmitoylglycerol 3-phosphate; 2-MLCL(16:0/16:0/16:0/0:0); CDP-DG(10:0/18:1(9Z)); CDP-DG(20:0/22:1(9Z)); CL(10:0/18:1(9Z)/20:0/22:1(9Z)); Coenzyme A; Cytidine monophosphate; Cytidine triphosphate; Glycerol 3-phosphate; Glycerone phosphate; Hydrogen Ion; NADP; NADPH; PA(10:0/18:1(9Z)); PG(16:0/16:0); PGP(16:0/16:0); Palmityl-CoA; Phosphate; Pyrophosphate; Water